One subsystem of Serinicoccus-marinus (paromita98/RECONSTRUCTION-OF-GENOME-SCALE-METABOLIC-MODEL), a genome-scale metabolic model of Serinicoccus marinus: 25 reactions and 7 genes.

- NAD + Ethanol <=> H+ + NADH + Acetaldehyde in the cytosol. Ethanol:NAD+ oxidoreductase (EC 1.1.1.1), no gene assigned.
- NAD + D-erythro-3-Methylmalate => CO2 + NADH + 2-Oxobutyrate in the cytosol. (2R,3S)-3-methylmalate:NAD+ oxidoreductase (EC 1.1.1.85), encoded by NZ_CP043808_1_1212429_1213484 or NZ_CP043808_1_610533_611573.
- NAD + Glycerol <=> H+ + NADH + D-Glyceraldehyde in the cytosol. Glycerol:NAD+ oxidoreductase (EC 1.1.1.21, 1.1.1.139), encoded by NZ_CP043808_1_1669640_1670455 or NZ_CP043808_1_2818949_2818134.
- H2O + Acetyl-CoA + 3-Methyl-2-oxobutanoate => H+ + CoA + 2-Isopropylmalate in the cytosol. acetyl-CoA:3-methyl-2-oxobutanoate C-acetyltransferase (thioester-hydrolysing, carboxymethyl-forming) (EC 2.3.3.13, 4.1.3.12), encoded by NZ_CP043808_1_606909_605218.
- 2-Isopropylmalate <=> H2O + 2-Isopropylmaleate in the cytosol. 2-Isopropylmalate hydro-lyase (EC 4.2.1.33), encoded by NZ_CP043808_1_608985_608395 and NZ_CP043808_1_610408_609035.
- 3-Isopropylmalate <=> H2O + 2-Isopropylmaleate in the cytosol. 3-Isopropylmalate hydro-lyase (EC 4.2.1.33), encoded by NZ_CP043808_1_608985_608395 and NZ_CP043808_1_610408_609035.
- 2-Isopropylmalate <=> 3-Isopropylmalate in the cytosol. 3-isopropylmalate dehydratase (EC 4.2.1.33), encoded by NZ_CP043808_1_608985_608395 and NZ_CP043808_1_610408_609035.
- NAD + 3-Isopropylmalate <=> H+ + NADH + 2-isopropyl-3-oxosuccinate in the cytosol. 3-Isopropylmalate:NAD+ oxidoreductase (EC 1.1.1.85), encoded by NZ_CP043808_1_1212429_1213484 or NZ_CP043808_1_610533_611573.
- NAD + 3-Isopropylmalate => CO2 + NADH + 4MOP in the cytosol. 3-isopropylmalate dehydrogenase (EC 1.1.1.85), encoded by NZ_CP043808_1_1212429_1213484 or NZ_CP043808_1_610533_611573.
- NAD + Retinol <=> H+ + NADH + Retinal in the cytosol. Retinol:NAD+ oxidoreductase (EC 1.1.1.1), no gene assigned.
- H+ + NADH + Propanal <=> NAD + Optal in the cytosol. Propane-1,3-diol:NAD+ 1-oxidoreductase (EC 1.1.1.1), no gene assigned.
- NAD + 2-phenylethanol <=> H+ + NADH + alpha-Tolualdehyde in the cytosol. Phenylethylalcohol:NAD+ oxidoreductase (EC 1.1.1.1), no gene assigned.
- H+ + 3MOP => CO2 + 2-Methylbutanal in the cytosol. (3S)-3-Methyl-2-oxopentanoate carboxy-lyase (EC 4.1.1.72), no gene assigned.
- NAD + Tyrosol <=> H+ + NADH + 4-Hydroxyphenylacetaldehyde in the cytosol. 4-Hydroxyphenylethanol:NAD+ oxidoreductase (EC 1.1.1.1), no gene assigned.
- NAD + 5beta-Cholestane-3alpha,7alpha,26-triol <=> H+ + NADH + 3alpha,7alpha-Dihydroxy-5beta-cholestan-26-al in the cytosol. rxn03282 (EC 1.1.1.1), no gene assigned.
- NAD + 3,4-Dihydroxyphenylethyleneglycol <=> H+ + NADH + 3,4-Dihydroxymandelaldehyde in the cytosol. 3,4-Dihydroxyphenylethyleneglycol:NAD+ oxidoreductase (EC 1.1.1.1), no gene assigned.
- NAD + Isoamyl alcohol <=> H+ + NADH + 3-Methylbutanal in the cytosol. 3-Methylbutanol:NAD(P) oxidoreductase (EC 1.1.1.1), no gene assigned.
- NAD + 1-Naphthalenemethanol <=> H+ + NADH + 1-Naphthaldehyde in the cytosol. 1-hydroxymethylnaphthalene:NAD+ oxidoreductase (EC 1.1.1.1), no gene assigned.
- NAD + (2-Naphthyl)methanol <=> H+ + NADH + 2-Naphthaldehyde in the cytosol. (2-naphthyl)methanol:NAD+ oxidoreductase (EC 1.1.1.1), no gene assigned.
- H+ + NADH + Chloral hydrate => H2O + NAD + Trichloroethanol in the cytosol. Trichloroethanol:NAD+ oxidoreductase (EC 1.1.1.1), no gene assigned.
- H+ + NADH + Aldophosphamide <=> NAD + Alcophosphamide in the cytosol. alcophosphamide:NAD+ oxidoreductase (EC 1.1.1.1), no gene assigned.
- NAD + 2-Phenyl-1,3-propanediol monocarbamate <=> H+ + NADH + 3-Carbamoyl-2-phenylpropionaldehyde in the cytosol. 2-phenyl-1,3-propanediol monocarbamate:NAD+ oxidoreductase (EC 1.1.1.1), no gene assigned.
- NAD + 4-Hydroxy-5-phenyltetrahydro-1,3-oxazin-2-one <=> H+ + NADH + 5-Phenyl-1,3-oxazinane-2,4-dione in the cytosol. 4-hydroxy-5-phenyltetrahydro-1,3-oxazin-2-one:NAD+ oxidoreductase (EC 1.1.1.1), no gene assigned.
- NAD + trans-3-Chloro-2-propene-1-ol <=> H+ + NADH + 3-Chloroallyl aldehyde in the cytosol. trans-3-Chloro-2-propene-1-ol:NAD+ oxidoreductase (EC 1.1.1.1), no gene assigned.
- NAD + cis-3-Chloro-2-propene-1-ol <=> H+ + NADH + cis-3-Chloroallyl aldehyde in the cytosol. cis-3-Chloro-2-propene-1-ol:NAD+ oxidoreductase (EC 1.1.1.1), no gene assigned.

Subsystem: 3-methylbutanol biosynthesis (engineered)